# S-Adenosyl-L-Methionine Biosynthesis (SMP0448872)

Organism: Escherichia coli O157:H7 str. EC4115
Category: Metabolite Pathway / Metabolic
Propagated by homology from SMP0000857

## Description
S-adenosyl-L-methionine biosynthesis(SAM) is synthesized in the cytosol of the cell from L-methionine and ATP. This reaction is catalyzed by methionine adenosyltransferase. L methione is taken up from the environment through a complex reaction coupled transport and then proceeds too synthesize the s adenosylmethionine through a adenosylmethionine synthase. S-adenosylmethionine then interacts with a hydrogen ion through an adenosylmethionine decarboxylase resulting in a carbon dioxide and a S-adenosyl 3-methioninamine. This compound interacts with a putrescine through a spermidine synthase resulting in a spermidine, a hydrogen ion and a S-methyl-5'-thioadenosine. The latter compound is degraded by interacting with a water molecule through a 5' methylthioadenosine nucleosidase resulting in an adenine and a S-methylthioribose which is then release into the environment

## References
PMID 3316212, PMID 8202364, PMID 9278503, PMID 2666401, PMID 3526348, PMID 9524204, PMID 8941345, PMID 2157212, PMID 8077207, PMID 9097039, PMID 6094561, PMID 8231813, PMID 16738553, PMID 7904973, PMID 12169620, PMID 1459951